Borkfalkia_sp904373255_corn_gapFilled_adapted (ParkinsonLab/Chicken_microbiome): UMP biosynthesis II
Organism: an organism or community that the file does not name
6 reactions and 5 genes.

1. L-Glutamine amidohydrolase (rxn00189_c0), EC 6.3.5.5, 2.7.2.9
   H2O + L-Glutamine -> NH3 + L-Glutamate  (cytosol)
   Genes: k141_406_8522_10081 and k141_406_7450_8511

2. hydrogen-carbonate:L-glutamine amido-ligase (ADP-forming, carbamate-phosphorylating) (rxn00414_c0), EC 6.3.5.5, 2.7.2.9
   H2O + 2 ATP + L-Glutamine + H2CO3 -> 2 H+ + 2 ADP + Phosphate + L-Glutamate + Carbamoylphosphate  (cytosol)
   Genes: k141_406_8522_10081 and k141_406_7450_8511

3. Carbamoyl-phosphate:L-aspartate carbamoyltransferase (rxn01018_c0), EC 2.1.3.2
   L-Aspartate + Carbamoylphosphate <-> H+ + Phosphate + N-Carbamoyl-L-aspartate  (cytosol)
   Genes: k141_401_1654_2541

4. (S)-Dihydroorotate amidohydrolase (rxn01465_c0), EC 3.5.2.3
   H2O + S-Dihydroorotate <-> H+ + N-Carbamoyl-L-aspartate  (cytosol)
   Genes: k141_401_2552_3808

5. orotidine-5'-phosphate carboxy-lyase (UMP-forming) (rxn00710_c0), EC 4.1.1.23
   H+ + Orotidylic acid -> CO2 + UMP  (cytosol)
   Genes: k141_444_1942_1043

6. rxn07456 (rxn07456_c0), EC 6.3.5.5, 2.7.2.9
   2 ATP + NH3 + H2CO3 -> 2 H+ + 2 ADP + Phosphate + Carbamoylphosphate  (cytosol)
   Genes: k141_406_8522_10081 and k141_406_7450_8511